# Metabolic pathways - Salmonella enterica subsp. enterica serovar Typhimurium var. 5- CFSAN001921 (part 9 of 10)
KEGG pathway setc01100
Organism: Salmonella enterica subsp. enterica serovar Typhimurium var. 5- CFSAN001921 (Prokaryotes > Bacteria > Enterobacteria > Salmonella)
Derived from the reference map by orthology, which does not show that the pathway is active here.

Further reactions
D-Gluconic acid <=> 6-Phospho-D-gluconate. ATP + D-Gluconic acid <=> ADP + 6-Phospho-D-gluconate (R01737, EC 2.7.1.12). Catalysed by gluconokinase: idnK (CFSAN001921_18005), gntK (CFSAN001921_22740).
2-Dehydro-3-deoxy-D-gluconate <=> (4S)-4,6-Dihydroxy-2,5-dioxohexanoate. 2-Dehydro-3-deoxy-D-gluconate + NAD+ <=> (4S)-4,6-Dihydroxy-2,5-dioxohexanoate + NADH + H+ (R01542, EC 1.1.1.127). Catalysed by 2-dehydro-3-deoxy-D-gluconate 5-dehydrogenase: CFSAN001921_01980.
O-Phospho-L-serine <=> L-Cysteine. O-Phospho-L-serine + Hydrogen sulfide <=> L-Cysteine + Orthophosphate (R07274, EC 2.5.1.47). Catalysed by cysteine synthase: CFSAN001921_04620, CFSAN001921_14740.
Thiamine <=> Thiamin monophosphate. ATP + Thiamine <=> ADP + Thiamin monophosphate (R02134, EC 2.7.1.89). Catalysed by thiamine kinase: thiK (CFSAN001921_11135).
Thymine <=> Thymidine. Thymidine + Orthophosphate <=> Thymine + 2-Deoxy-D-ribose 1-phosphate (R01570, EC 2.4.2.2, 2.4.2.4). Catalysed by thymidine phosphorylase: CFSAN001921_17585; purine/pyrimidine-nucleoside phosphorylase: CFSAN001921_15085.
Thymidine <=> dTMP. ATP + Thymidine <=> ADP + dTMP (R01567, EC 2.7.1.21). Catalysed by thymidine kinase: CFSAN001921_08335.
dTTP <=> dTMP. dTTP + H2O <=> dTMP + Diphosphate (R11323, EC 3.6.1.9, 3.6.1.-). Catalysed by nucleoside triphosphate diphosphatase: mazG; nucleoside triphosphate pyrophosphatase: CFSAN001921_00130.
dTMP <=> Thymine. dTMP + H2O <=> Thymine + 2-Deoxy-D-ribose 1-phosphate (R12956, EC 3.2.2.10). Catalysed by pyrimidine/purine-5'-nucleotide nucleosidase: CFSAN001921_02225.
Thymidine <=> dTMP. dTMP + H2O <=> Thymidine + Orthophosphate (R01569, EC 3.1.3.5, 3.1.3.89, 3.1.3.-). Catalysed by 5'-nucleotidase: CFSAN001921_13625; 5'/3'-nucleotidase: surE; 5'-nucleotidase: CFSAN001921_06830; 5'-deoxynucleotidase: CFSAN001921_05135; pyrimidine 5'-nucleotidase: CFSAN001921_17630; 5'-nucleotidase / UDP-sugar diphosphatase: ushA.
7,8-Diaminononanoate <=> 8-Amino-7-(carboxyamino)nonanoate. 7,8-Diaminononanoate + CO2 <=> 8-Amino-7-(carboxyamino)nonanoate (R12933, EC 6.3.3.3). Catalysed by dethiobiotin synthetase: CFSAN001921_09685, bioD.
3-Hydroxypimeloyl-CoA <=> 3-Oxopimeloyl-CoA. 3-Hydroxypimeloyl-CoA + NAD+ <=> 3-Oxopimeloyl-CoA + NADH + H+ (R05305, EC 1.1.1.35). Catalysed by 3-hydroxyacyl-CoA dehydrogenase / enoyl-CoA hydratase / 3-hydroxybutyryl-CoA epimerase: fadJ; 3-hydroxyacyl-CoA dehydrogenase / enoyl-CoA hydratase / 3-hydroxybutyryl-CoA epimerase / enoyl-CoA isomerase: fadB.
3-Oxopimeloyl-CoA <=> Glutaryl-CoA. 3-Oxopimeloyl-CoA + CoA <=> Glutaryl-CoA + Acetyl-CoA (R05586, EC 2.3.1.16). Catalysed by acetyl-CoA acyltransferase: fadA.
Biotin <=> Biotinyl-5'-AMP. ATP + Biotin <=> Diphosphate + Biotinyl-5'-AMP (R01074, EC 6.3.4.15). Catalysed by BirA family transcriptional regulator, biotin operon repressor / biotin---[acetyl-CoA-carboxylase] ligase: CFSAN001921_19730.
Biotinyl-5'-AMP <=> Holo-[carboxylase]. Biotinyl-5'-AMP + Apo-[carboxylase] <=> AMP + Holo-[carboxylase] (R05145, EC 6.3.4.15). Catalysed by BirA family transcriptional regulator, biotin operon repressor / biotin---[acetyl-CoA-carboxylase] ligase: CFSAN001921_19730.
Allantoate <=> (S)-Ureidoglycine. Allantoate + H2O <=> (S)-Ureidoglycine + Ammonia + CO2 (R02423, EC 3.5.3.9). Catalysed by allantoate deiminase: CFSAN001921_14395.
(S)-Ureidoglycine <=> (S)-Ureidoglycolate. (S)-Ureidoglycine + H2O <=> (S)-Ureidoglycolate + Ammonia (R05554, EC 3.5.3.26). Catalysed by (S)-ureidoglycine aminohydrolase: CFSAN001921_14400.
(S)-Ureidoglycolate <=> Urea. (S)-Ureidoglycolate <=> Glyoxylate + Urea (R00776, EC 4.3.2.3). Catalysed by ureidoglycolate lyase: CFSAN001921_14450.
HCO3- <=> CO2. HCO3- + H+ <=> CO2 + H2O (R10092, EC 4.2.1.1). Catalysed by carbonic anhydrase: CFSAN001921_16555.
(S)-Ureidoglycolate <=> Oxalureate. (S)-Ureidoglycolate + NAD+ <=> Oxalureate + NADH + H+ (R02935, EC 1.1.1.350). Catalysed by ureidoglycolate dehydrogenase (NAD+): CFSAN001921_14390.
(S)-Ureidoglycolate <=> Oxalureate. (S)-Ureidoglycolate + NADP+ <=> Oxalureate + NADPH + H+ (R02936, EC 1.1.1.154). Catalysed by ureidoglycolate dehydrogenase (NAD+): CFSAN001921_14390.
Starch <=> Dextrin. Starch <=> Dextrin + Maltose (R02112, EC 3.2.1.1). Catalysed by alpha-amylase: CFSAN001921_07250, malS (CFSAN001921_22125).
Maltodextrin <=> Maltose. Maltodextrin + H2O <=> Maltose (R11262, EC 3.2.1.1). Catalysed by alpha-amylase: CFSAN001921_07250, malS.
Maltose <=> D-Glucose. Maltose + H2O <=> 2 D-Glucose (R00028, EC 3.2.1.20). Catalysed by alpha-glucosidase: CFSAN001921_15030.
Maltose <=> D-Glucose. Amylose + n D-Glucose <=> n Maltose (R05196, EC 2.4.1.25). Catalysed by 4-alpha-glucanotransferase: malQ.
Tetrahydrobiopterin <=> 7,8-Dihydrobiopterin. Tetrahydrobiopterin + NADP+ <=> 7,8-Dihydrobiopterin + NADPH + H+ (R11765, EC 1.5.1.3). Catalysed by dihydrofolate reductase: folA.
O-Acetyl-L-serine <=> S-Sulfo-L-cysteine. O-Acetyl-L-serine + Thiosulfate <=> S-Sulfo-L-cysteine + Acetate (R03132, EC 2.5.1.144). Catalysed by S-sulfo-L-cysteine synthase (O-acetyl-L-serine-dependent): cysM (CFSAN001921_04565).
Naringenin <=> Naringenin 7-O-beta-D-glucoside. Naringenin 7-O-beta-D-glucoside + H2O <=> Naringenin + beta-D-Glucose (R13081, EC 3.2.1.21). Catalysed by beta-glucosidase: CFSAN001921_05955.
N-Acetylneuraminate <=> N-Acetyl-D-mannosamine. N-Acetylneuraminate <=> N-Acetyl-D-mannosamine + Pyruvate (R01811, EC 4.1.3.3). Catalysed by N-acetylneuraminate lyase: CFSAN001921_00295.
(S)-4-Hydroxymandelonitrile <=> Dhurrin. Dhurrin + H2O <=> (S)-4-Hydroxymandelonitrile + beta-D-Glucose (R10035, EC 3.2.1.21). Catalysed by beta-glucosidase: CFSAN001921_05955.
N-Acylsphingosine <=> Glucosylceramide. Glucosylceramide + H2O <=> D-Glucose + N-Acylsphingosine (R01498, EC 3.2.1.45). Catalysed by glucosylceramidase: CFSAN001921_18275.
Reduced FMN <=> Prenylated FMNH2. Dimethylallyl phosphate + Reduced FMN <=> Prenylated FMNH2 + Orthophosphate (R11225, EC 2.5.1.129). Catalysed by flavin prenyltransferase: CFSAN001921_02470, CFSAN001921_05010.
2-Hydroxyhepta-2,4-dienedioate <=> 2,4-Dihydroxyhept-2-enedioate. 2-Hydroxyhepta-2,4-dienedioate + H2O <=> 2,4-Dihydroxyhept-2-enedioate (R06897, EC 4.2.1.-). Catalysed by 2-oxo-hept-3-ene-1,7-dioate hydratase: CFSAN001921_11650.
2-Oxohept-3-enedioate <=> 2,4-Dihydroxyhept-2-enedioate. 2-Oxohept-3-enedioate + H2O <=> 2,4-Dihydroxyhept-2-enedioate (R04132, EC 4.2.1.-). Catalysed by 2-oxo-hept-3-ene-1,7-dioate hydratase: CFSAN001921_11650.
L-Ribulose 5-phosphate <=> L-Ribulose. ATP + L-Ribulose <=> ADP + L-Ribulose 5-phosphate (R02439, EC 2.7.1.16). Catalysed by L-ribulokinase: CFSAN001921_16910.
S-(Hydroxymethyl)glutathione <=> S-Formylglutathione. S-(Hydroxymethyl)glutathione + NAD+ <=> S-Formylglutathione + NADH + H+ (R06983, EC 1.1.1.284). Catalysed by S-(hydroxymethyl)glutathione dehydrogenase / alcohol dehydrogenase: CFSAN001921_08965.
Trimethylamine <=> Trimethylamine N-oxide. Trimethylamine + 2 Ferricytochrome c + H2O <=> Trimethylamine N-oxide + 2 Ferrocytochrome c + 2 H+ (R02560, EC 1.7.2.3). Catalysed by trimethylamine-N-oxide reductase (cytochrome c): CFSAN001921_21315.
Molybdoenzyme molybdenum cofactor <=> Guanylyl molybdenum cofactor. Molybdoenzyme molybdenum cofactor + GTP <=> Guanylyl molybdenum cofactor + Diphosphate (R11581, EC 2.7.7.77). Catalysed by molybdenum cofactor guanylyltransferase: mobA (CFSAN001921_20460).
5-Oxoproline <=> L-Glutamate. ATP + 5-Oxoproline + 2 H2O <=> ADP + Orthophosphate + L-Glutamate (R00251, EC 3.5.2.9). Catalysed by 5-oxoprolinase (ATP-hydrolysing) subunit A: CFSAN001921_13455; 5-oxoprolinase (ATP-hydrolysing) subunit B: CFSAN001921_13465; 5-oxoprolinase (ATP-hydrolysing) subunit C: CFSAN001921_13460.
Propanoate <=> Propanoyl-CoA. ATP + Propanoate + CoA <=> AMP + Diphosphate + Propanoyl-CoA (R00925, EC 6.2.1.1, 6.2.1.17). Catalysed by acetyl-CoA synthetase: CFSAN001921_19040; propionyl-CoA synthetase: prpE (CFSAN001921_15190).
Propanoate <=> Propanoyl phosphate. ATP + Propanoate <=> ADP + Propanoyl phosphate (R01353, EC 2.7.2.1, 2.7.2.15). Catalysed by acetate kinase: CFSAN001921_05110; propionate kinase: CFSAN001921_00795; propionate kinase: CFSAN001921_06500.
D-Tagatose 6-phosphate <=> D-Tagatose 1,6-bisphosphate. D-Tagatose 6-phosphate + ATP <=> D-Tagatose 1,6-bisphosphate + ADP (R03236, EC 2.7.1.11). Catalysed by 6-phosphofructokinase 1: CFSAN001921_20110; 6-phosphofructokinase 2: CFSAN001921_10525.
D-Tagatose 1,6-bisphosphate <=> D-Glyceraldehyde 3-phosphate. D-Tagatose 1,6-bisphosphate <=> Glycerone phosphate + D-Glyceraldehyde 3-phosphate (R01069, EC 4.1.2.40). Catalysed by tagatose 1,6-diphosphate aldolase GatY/KbaY: gatY (CFSAN001921_00745); D-tagatose-1,6-bisphosphate aldolase subunit GatZ/KbaZ: CFSAN001921_00725.
D-Tagatose 6-phosphate <=> D-Tagatose 1,6-bisphosphate. CTP + D-Tagatose 6-phosphate <=> CDP + D-Tagatose 1,6-bisphosphate (R03237, EC 2.7.1.11). Catalysed by 6-phosphofructokinase 1: CFSAN001921_20110; 6-phosphofructokinase 2: CFSAN001921_10525.
D-Tagatose 6-phosphate <=> D-Tagatose 1,6-bisphosphate. UTP + D-Tagatose 6-phosphate <=> UDP + D-Tagatose 1,6-bisphosphate (R03238, EC 2.7.1.11). Catalysed by 6-phosphofructokinase 1: CFSAN001921_20110; 6-phosphofructokinase 2: CFSAN001921_10525.
D-Tagatose 6-phosphate <=> D-Tagatose 1,6-bisphosphate. ITP + D-Tagatose 6-phosphate <=> IDP + D-Tagatose 1,6-bisphosphate (R03239, EC 2.7.1.11). Catalysed by 6-phosphofructokinase 1: CFSAN001921_20110; 6-phosphofructokinase 2: CFSAN001921_10525.
myo-Inositol 4-phosphate <=> myo-Inositol. myo-Inositol 4-phosphate + H2O <=> myo-Inositol + Orthophosphate (R01186, EC 3.1.3.25). Catalysed by myo-inositol-1(or 4)-monophosphatase: CFSAN001921_04040.
Glycerone <=> Glycerol. Glycerol + NAD+ <=> Glycerone + NADH + H+ (R01034, EC 1.1.1.6). Catalysed by glycerol dehydrogenase: gldA (CFSAN001921_19870), gldA (CFSAN001921_22800).
4-Aminobutyraldehyde <=> 4-Aminobutanoate. 4-Aminobutyraldehyde + NAD+ + H2O <=> 4-Aminobutanoate + NADH + H+ (R02549, EC 1.2.1.19). Catalysed by aminobutyraldehyde dehydrogenase: CFSAN001921_09110.
Putrescine <=> N-Acetylputrescine. Acetyl-CoA + Putrescine <=> CoA + N-Acetylputrescine (R01154, EC 2.3.1.57). Catalysed by diamine N-acetyltransferase: CFSAN001921_09620.
Putrescine <=> 4-Aminobutyraldehyde. Putrescine + 2-Oxoglutarate <=> 4-Aminobutyraldehyde + L-Glutamate (R01155, EC 2.6.1.82). Catalysed by putrescine aminotransferase: CFSAN001921_00915.
3,4-Dihydroxymandelaldehyde <=> 3,4-Dihydroxyphenylethyleneglycol. 3,4-Dihydroxyphenylethyleneglycol + NAD+ <=> 3,4-Dihydroxymandelaldehyde + NADH + H+ (R04880, EC 1.1.1.1). Catalysed by alcohol dehydrogenase: CFSAN001921_20205; S-(hydroxymethyl)glutathione dehydrogenase / alcohol dehydrogenase: CFSAN001921_08965; acetaldehyde dehydrogenase / alcohol dehydrogenase: CFSAN001921_08340; alcohol dehydrogenase, propanol-preferring: adhP.
Creatinine <=> N-Methylhydantoin. Creatinine + H2O <=> N-Methylhydantoin + Ammonia (R02922, EC 3.5.4.21). Catalysed by cytosine/creatinine deaminase: CFSAN001921_00320.
L-Glutamate 5-semialdehyde <=> L-Glutamate. L-Glutamate 5-semialdehyde + NAD+ + H2O <=> L-Glutamate + NADH + H+ (R00245, EC 1.2.1.88). Catalysed by RHH-type transcriptional regulator, proline utilization regulon repressor / proline dehydrogenase / delta 1-pyrroline-5-carboxylate dehydrogenase: putA.
3'-Phosphoadenylyl sulfate <=> Adenylyl sulfate. 3'-Phosphoadenylyl sulfate + H2O <=> Adenylyl sulfate + Orthophosphate (R00508, EC 3.1.3.7). Catalysed by 3'(2'), 5'-bisphosphate nucleotidase: CFSAN001921_18390.
D-Tagatose <=> D-Tagatose 6-phosphate. ATP + D-Tagatose <=> ADP + D-Tagatose 6-phosphate (R02927, EC 2.7.1.101). Catalysed by tagatose kinase: CFSAN001921_00755.
Galactitol <=> Galactitol 1-phosphate. Galactitol + Protein N(pi)-phospho-L-histidine <=> Galactitol 1-phosphate + Protein histidine (R05570, EC 2.7.1.200). Catalysed by galactitol PTS system EIIA component: CFSAN001921_00720, CFSAN001921_09020, CFSAN001921_21525; galactitol PTS system EIIB component: CFSAN001921_00715, CFSAN001921_09035, CFSAN001921_21530; galactitol PTS system EIIC component: gatC (CFSAN001921_00710), CFSAN001921_09030, gatC (CFSAN001921_21535).
Galactitol 1-phosphate <=> D-Tagatose 6-phosphate. Galactitol 1-phosphate + NAD+ <=> D-Tagatose 6-phosphate + NADH + H+ (R05571, EC 1.1.1.251). Catalysed by galactitol-1-phosphate 5-dehydrogenase: CFSAN001921_00705.
D-Galactose <=> D-Tagatose (R13545, EC 5.3.1.4). Catalysed by L-arabinose isomerase: CFSAN001921_16915.
UDP-L-arabinose <=> UDP-L-arabinofuranose (R09009, EC 5.4.99.9). Catalysed by UDP-galactopyranose mutase: CFSAN001921_13430.
Raffinose <=> Sucrose. Raffinose + H2O <=> D-Galactose + Sucrose (R01103, EC 3.2.1.22). Catalysed by alpha-galactosidase: CFSAN001921_18915.
Melibiose <=> D-Glucose. Melibiose + H2O <=> D-Galactose + D-Glucose (R01101, EC 3.2.1.22). Catalysed by alpha-galactosidase: CFSAN001921_18915.
D-Gal alpha 1->6D-Gal alpha 1->6D-Glucose <=> D-Galactose. D-Gal alpha 1->6D-Gal alpha 1->6D-Glucose + H2O <=> D-Galactose + Melibiose (R05549, EC 3.2.1.22). Catalysed by alpha-galactosidase: CFSAN001921_18915.
Raffinose <=> Stachyose. Stachyose + H2O <=> Raffinose + D-Galactose (R03634, EC 3.2.1.22). Catalysed by alpha-galactosidase: CFSAN001921_18915.
sn-Glycerol 3-phosphate <=> Glycerone phosphate. sn-Glycerol 3-phosphate + NAD+ <=> Glycerone phosphate + NADH + H+ (R00842, EC 1.1.1.94). Catalysed by glycerol-3-phosphate dehydrogenase (NAD(P)+): CFSAN001921_21945.
sn-Glycerol 3-phosphate <=> Glycerone phosphate. sn-Glycerol 3-phosphate + NADP+ <=> Glycerone phosphate + NADPH + H+ (R00844, EC 1.1.1.94). Catalysed by glycerol-3-phosphate dehydrogenase (NAD(P)+): CFSAN001921_21945.
sn-Glycerol 3-phosphate <=> Glycerol. ATP + Glycerol <=> ADP + sn-Glycerol 3-phosphate (R00847, EC 2.7.1.30). Catalysed by glycerol kinase: glpK (CFSAN001921_19990).
sn-Glycerol 3-phosphate <=> Glycerone phosphate. sn-Glycerol 3-phosphate + FAD <=> Glycerone phosphate + FADH2 (R00848, EC 1.1.5.3). Catalysed by glycerol-3-phosphate dehydrogenase: glpA (CFSAN001921_05375), glpD (CFSAN001921_22815); glycerol-3-phosphate dehydrogenase subunit B: CFSAN001921_05370; glycerol-3-phosphate dehydrogenase subunit C: glpC (CFSAN001921_05365).
sn-Glycerol 3-phosphate <=> 1-Acyl-sn-glycerol 3-phosphate. Acyl phosphate + sn-Glycerol 3-phosphate <=> 1-Acyl-sn-glycerol 3-phosphate + Orthophosphate (R12241, EC 2.3.1.275). Catalysed by acyl phosphate:glycerol-3-phosphate acyltransferase: CFSAN001921_00975.
1-Organyl-2-lyso-sn-glycero-3-phosphocholine <=> 1-Radyl-2-acyl-sn-glycero-3-phosphocholine. 1-Radyl-2-acyl-sn-glycero-3-phosphocholine + H2O <=> 1-Organyl-2-lyso-sn-glycero-3-phosphocholine + Carboxylate (R07387, EC 3.1.1.4). Catalysed by phospholipase A1/A2: CFSAN001921_20650.
1,2-Diacyl-sn-glycerol <=> Phosphatidate. ATP + 1,2-Diacyl-sn-glycerol <=> ADP + Phosphatidate (R02240, EC 2.7.1.107). Catalysed by diacylglycerol kinase (ATP): CFSAN001921_19235.
N-Acetyl-D-glucosamine 6-phosphate <=> D-Glucosamine 6-phosphate. N-Acetyl-D-glucosamine 6-phosphate + H2O <=> D-Glucosamine 6-phosphate + Acetate (R02059, EC 3.5.1.25). Catalysed by N-acetylglucosamine-6-phosphate deacetylase: nagA (CFSAN001921_13615).
N-Acetyl-D-glucosamine 6-phosphate <=> N-Acetyl-D-mannosamine 6-phosphate (R02087, EC 5.1.3.9). Catalysed by N-acylglucosamine-6-phosphate 2-epimerase: CFSAN001921_00305, CFSAN001921_11535.
N-Acetyl-D-glucosamine 6-phosphate <=> N-Acetylmuramic acid 6-phosphate. (R)-Lactate + N-Acetyl-D-glucosamine 6-phosphate <=> N-Acetylmuramic acid 6-phosphate + H2O (R08555, EC 4.2.1.126). Catalysed by N-acetylmuramic acid 6-phosphate etherase: CFSAN001921_03920.
Ethylene glycol <=> Glycolaldehyde. Ethylene glycol + NAD+ <=> Glycolaldehyde + NADH + H+ (R01781, EC 1.1.1.77). Catalysed by lactaldehyde reductase: CFSAN001921_02205.
Lactosylceramide <=> Globotriaosylceramide. H2O + Globotriaosylceramide <=> D-Galactose + Lactosylceramide (R05961, EC 3.2.1.22). Catalysed by alpha-galactosidase: CFSAN001921_18915.
5-Dehydro-4-deoxy-D-glucuronate <=> (4S)-4,6-Dihydroxy-2,5-dioxohexanoate (R04383, EC 5.3.1.17). Catalysed by 4-deoxy-L-threo-5-hexosulose-uronate ketol-isomerase: CFSAN001921_01975.
Ethanolamine <=> Acetaldehyde. Ethanolamine <=> Acetaldehyde + Ammonia (R00749, EC 4.3.1.7). Catalysed by ethanolamine ammonia-lyase large subunit: CFSAN001921_04475; ethanolamine ammonia-lyase small subunit: CFSAN001921_04480; ethanolamine utilization protein EutA: eutA (CFSAN001921_04470).
CDP-diacylglycerol <=> Phosphatidylglycerophosphate. CDP-diacylglycerol + sn-Glycerol 3-phosphate <=> CMP + Phosphatidylglycerophosphate (R01801, EC 2.7.8.5). Catalysed by CDP-diacylglycerol---glycerol-3-phosphate 3-phosphatidyltransferase: CFSAN001921_07340.
Phosphatidylglycerophosphate <=> Phosphatidylglycerol. Phosphatidylglycerophosphate + H2O <=> Phosphatidylglycerol + Orthophosphate (R02029, EC 3.1.3.27). Catalysed by phosphatidylglycerophosphatase A: CFSAN001921_14935; phosphatidylglycerophosphatase B: CFSAN001921_08540.
Cardiolipin <=> Phosphatidylglycerol. 2 Phosphatidylglycerol <=> Cardiolipin + Glycerol (R07390, EC 2.7.8.-). Catalysed by cardiolipin synthase A/B: cls (CFSAN001921_08385), CFSAN001921_12955.
Cardiolipin <=> Phosphatidylglycerol. Phosphatidylglycerol + Phosphatidylethanolamine <=> Cardiolipin + Ethanolamine (R11062, EC 2.7.8.-). Catalysed by cardiolipin synthase C: CFSAN001921_11435.
D-Glucose 6-phosphate <=> D-Glucose. ATP + D-Glucose <=> ADP + D-Glucose 6-phosphate (R00299, EC 2.7.1.2). Catalysed by glucokinase: glk.
D-Glucose 6-phosphate <=> D-Fructose 6-phosphate (R00771, EC 5.3.1.9). Catalysed by glucose-6-phosphate isomerase: pgi; glucose-6-phosphate isomerase, archaeal: CFSAN001921_03330.
D-Ornithine <=> Putrescine. D-Ornithine <=> Putrescine + CO2 (R12304, EC 4.1.1.116). Catalysed by D-ornithine/D-lysine decarboxylase: CFSAN001921_04990.
Glutathione <=> Cys-Gly. Glutathione + H2O <=> Cys-Gly + L-Glutamate (R00494, EC 3.4.19.13). Catalysed by gamma-glutamyltranspeptidase / glutathione hydrolase: ggt (CFSAN001921_22690).
Cys-Gly <=> Glycine + L-Cysteine. Cys-Gly + H2O <=> L-Cysteine + Glycine (R00899, EC 3.4.11.1, 3.4.11.2, 3.4.11.23, 3.4.13.-). Catalysed by leucyl aminopeptidase: CFSAN001921_18040; aminopeptidase N: pepN (CFSAN001921_11880); dipeptidase D: CFSAN001921_15820; PepB aminopeptidase: CFSAN001921_04090.
Glutathione <=> (5-L-Glutamyl)-L-amino acid. Glutathione + L-Amino acid <=> Cys-Gly + (5-L-Glutamyl)-L-amino acid (R01262, EC 2.3.2.2). Catalysed by gamma-glutamyltranspeptidase / glutathione hydrolase: ggt.
Glutathione <=> R-S-Glutathione. RX + Glutathione <=> Halide + R-S-Glutathione (R03522, EC 2.5.1.18). Catalysed by glutathione S-transferase: CFSAN001921_05050, CFSAN001921_09885, CFSAN001921_12695, CFSAN001921_19085.
R-S-Glutathione <=> R-S-Cysteinylglycine. R-S-Glutathione + H2O <=> R-S-Cysteinylglycine + L-Glutamate (R03916, EC 2.3.2.2). Catalysed by gamma-glutamyltranspeptidase / glutathione hydrolase: ggt.
R-S-Cysteinylglycine <=> S-Substituted L-cysteine. R-S-Cysteinylglycine + H2O <=> S-Substituted L-cysteine + Glycine (R04951, EC 3.4.11.1, 3.4.11.2, 3.4.11.23, 3.4.13.-). Catalysed by leucyl aminopeptidase: CFSAN001921_18040; aminopeptidase N: pepN; dipeptidase D: CFSAN001921_15820; PepB aminopeptidase: CFSAN001921_04090.
Glutathione disulfide <=> Glutathione. 2 Glutathione + NADP+ <=> Glutathione disulfide + NADPH + H+ (R00115, EC 1.8.1.7). Catalysed by glutathione reductase (NADPH): CFSAN001921_22465.
Glutathione disulfide <=> Glutathione. Hydrogen peroxide + 2 Glutathione <=> Glutathione disulfide + 2 H2O (R00274, EC 1.11.1.9). Catalysed by glutathione peroxidase: btuE (CFSAN001921_10455).
Tetrathionate <=> Thiosulfate. Tetrathionate + 2 e- <=> 2 Thiosulfate (R10150). Catalysed by tetrathionate reductase subunit A: CFSAN001921_10230; tetrathionate reductase subunit C: CFSAN001921_10225.
L-Fucose <=> L-Fuculose (R03163, EC 5.3.1.25, 5.3.1.3). Catalysed by L-fucose/D-arabinose isomerase: fucI (CFSAN001921_02190).
L-Fuculose <=> L-Fuculose 1-phosphate. ATP + L-Fuculose <=> ADP + L-Fuculose 1-phosphate (R03241, EC 2.7.1.51). Catalysed by L-fuculokinase: CFSAN001921_02185.
L-Fuculose 1-phosphate <=> Glycerone phosphate. L-Fuculose 1-phosphate <=> Glycerone phosphate + (S)-Lactaldehyde (R02262, EC 4.1.2.17). Catalysed by L-fuculose-phosphate aldolase: CFSAN001921_02200.
Peptide <=> L-Proline. Peptide + H2O <=> L-Proline + Peptide (R00135, EC 3.4.11.5). Catalysed by proline iminopeptidase: CFSAN001921_10245.
(R,R)-Tartaric acid <=> Oxaloacetate. (R,R)-Tartaric acid <=> Oxaloacetate + H2O (R00339, EC 4.2.1.32). Catalysed by L(+)-tartrate dehydratase alpha subunit: CFSAN001921_00215; L(+)-tartrate dehydratase beta subunit: CFSAN001921_00220.
4-Hydroxy-2-oxoglutarate <=> Glyoxylate. 4-Hydroxy-2-oxoglutarate <=> Pyruvate + Glyoxylate (R00470, EC 4.1.3.42). Catalysed by 2-dehydro-3-deoxyphosphogluconate aldolase / (4S)-4-hydroxy-2-oxoglutarate aldolase: CFSAN001921_07645.
L-Asparagine <=> L-Aspartate. ATP + L-Aspartate + Ammonia <=> AMP + Diphosphate + L-Asparagine (R00483, EC 6.3.1.1). Catalysed by aspartate--ammonia ligase: CFSAN001921_21030.
L-Asparagine <=> L-Aspartate. L-Asparagine + H2O <=> L-Aspartate + Ammonia (R00485, EC 3.5.1.1). Catalysed by L-asparaginase: ansB (CFSAN001921_01500), ansA (CFSAN001921_10685), CFSAN001921_22460; L-asparaginase / beta-aspartyl-peptidase: CFSAN001921_12770.
L-Asparagine <=> L-Aspartate. ATP + L-Aspartate + L-Glutamine + H2O <=> AMP + Diphosphate + L-Asparagine + L-Glutamate (R00578, EC 6.3.5.4). Catalysed by asparagine synthase (glutamine-hydrolysing): asnB (CFSAN001921_13630).
ITP <=> IDP. ITP + H2O <=> IDP + Orthophosphate (R00719, EC 3.6.1.73). Catalysed by inosine/xanthosine triphosphatase: yjjX (CFSAN001921_17505).
ITP <=> IMP. ITP + H2O <=> IMP + Diphosphate (R00720, EC 3.6.1.66). Catalysed by XTP/dITP diphosphohydrolase: CFSAN001921_01515; nucleoside triphosphate diphosphatase: mazG.
ITP <=> IDP. ATP + IDP <=> ADP + ITP (R00722, EC 2.7.4.6). Catalysed by nucleoside-diphosphate kinase: CFSAN001921_04140.
Ethanol <=> Acetaldehyde. Ethanol + NADP+ <=> Acetaldehyde + NADPH + H+ (R00746, EC 1.1.1.2). Catalysed by alcohol/geraniol dehydrogenase (NADP+): CFSAN001921_18000.
Ethanol <=> Acetaldehyde. Ethanol + NAD+ <=> Acetaldehyde + NADH + H+ (R00754, EC 1.1.1.1). Catalysed by alcohol dehydrogenase: CFSAN001921_20205; S-(hydroxymethyl)glutathione dehydrogenase / alcohol dehydrogenase: CFSAN001921_08965; alcohol dehydrogenase: CFSAN001921_04460; acetaldehyde dehydrogenase / alcohol dehydrogenase: CFSAN001921_08340; alcohol dehydrogenase, propanol-preferring: adhP.
D-Ribose <=> D-Ribose 5-phosphate. ATP + D-Ribose <=> ADP + D-Ribose 5-phosphate (R01051, EC 2.7.1.15). Catalysed by ribokinase: CFSAN001921_20990, CFSAN001921_21475.
ADP-ribose <=> D-Ribose 5-phosphate. ADP-ribose + H2O <=> AMP + D-Ribose 5-phosphate (R01054, EC 3.6.1.13, 3.6.1.-). Catalysed by ADP-ribose diphosphatase: nudF (CFSAN001921_01085); ADP compounds hydrolase: nudE (CFSAN001921_22975).
Butanal <=> Butanoyl-CoA. Butanal + CoA + NAD+ <=> Butanoyl-CoA + NADH + H+ (R01172, EC 1.2.1.10). Catalysed by acetaldehyde dehydrogenase / alcohol dehydrogenase: CFSAN001921_08340.
2-Oxosuccinamate <=> Oxaloacetate. 2-Oxosuccinamate + H2O <=> Oxaloacetate + Ammonia (R00348, EC 3.5.1.3). Catalysed by omega-amidase: CFSAN001921_15860.
Acyl-[acyl-carrier protein] <=> trans-2,3-Dehydroacyl-[acyl-carrier protein]. Acyl-[acyl-carrier protein] + NADP+ <=> trans-2,3-Dehydroacyl-[acyl-carrier protein] + NADPH + H+ (R01404, EC 1.3.1.10). Catalysed by enoyl-[acyl-carrier protein] reductase I: CFSAN001921_08595.
5-Methylcytosine <=> Thymine. 5-Methylcytosine + H2O <=> Thymine + Ammonia (R01411, EC 3.5.4.1). Catalysed by cytosine/creatinine deaminase: CFSAN001921_00320.
2-Dehydro-3-deoxy-D-xylonate <=> Pyruvate. 2-Dehydro-3-deoxy-D-xylonate <=> Pyruvate + Glycolaldehyde (R01782, EC 4.1.2.28). Catalysed by 2-dehydro-3-deoxy-D-pentonate aldolase: CFSAN001921_22785.
D-Xylose <=> D-Xylulose (R01432, EC 5.3.1.5). Catalysed by xylose isomerase: CFSAN001921_22145.
Cob(I)alamin <=> Cobamide coenzyme. ATP + Cob(I)alamin <=> Triphosphate + Cobamide coenzyme (R01492, EC 2.5.1.154, 2.5.1.17). Catalysed by ethanolamine utilization cobalamin adenosyltransferase: CFSAN001921_04430; cob(I)alamin adenosyltransferase: CFSAN001921_08490.
Deoxycytidine <=> dCMP. dCMP + H2O <=> Deoxycytidine + Orthophosphate (R01664, EC 3.1.3.5, 3.1.3.89, 3.1.3.-). Catalysed by 5'-nucleotidase: CFSAN001921_13625; 5'/3'-nucleotidase: surE; 5'-nucleotidase: CFSAN001921_06830; 5'-deoxynucleotidase: CFSAN001921_05135; pyrimidine 5'-nucleotidase: CFSAN001921_17630; 5'-nucleotidase / UDP-sugar diphosphatase: ushA.
Butanoic acid <=> Butanoyl-CoA. Butanoyl-CoA + Acetate <=> Butanoic acid + Acetyl-CoA (R01179, EC 2.8.3.8). Catalysed by acetate CoA-transferase: CFSAN001921_10355.
Pyridoxal <=> Pyridoxamine. Pyridoxamine + H2O + Oxygen <=> Pyridoxal + Ammonia + Hydrogen peroxide (R01710, EC 1.4.3.5). Catalysed by pyridoxamine 5'-phosphate oxidase: CFSAN001921_09900.
Pyridoxal <=> Pyridoxine. Pyridoxine + Oxygen <=> Pyridoxal + Hydrogen peroxide (R01711, EC 1.4.3.5). Catalysed by pyridoxamine 5'-phosphate oxidase: CFSAN001921_09900.
(R)-S-Lactoylglutathione <=> (R)-Lactate. (R)-S-Lactoylglutathione + H2O <=> Glutathione + (R)-Lactate (R01736, EC 3.1.2.6). Catalysed by hydroxyacylglutathione hydrolase: CFSAN001921_12220, CFSAN001921_16095.
2-Keto-D-gluconic acid <=> D-Gluconic acid. D-Gluconic acid + NADP+ <=> 2-Keto-D-gluconic acid + NADPH + H+ (R01739, EC 1.1.1.215). Catalysed by glyoxylate/hydroxypyruvate/2-ketogluconate reductase: CFSAN001921_22215.
O-Acetyl-L-homoserine <=> L-Homoserine. Acetyl-CoA + L-Homoserine <=> CoA + O-Acetyl-L-homoserine (R01776, EC 2.3.1.31). Catalysed by homoserine O-succinyltransferase/O-acetyltransferase: CFSAN001921_19515.
Quinate <=> 3-Dehydroquinate. Quinate + NAD+ <=> 3-Dehydroquinate + NADH + H+ (R01872, EC 1.1.1.282). Catalysed by quinate/shikimate dehydrogenase: CFSAN001921_10345.
Glutathionylspermidine <=> Spermidine + Glutathione. ATP + Glutathione + Spermidine <=> ADP + Orthophosphate + Glutathionylspermidine (R01917, EC 6.3.1.8). Catalysed by glutathionylspermidine amidase/synthetase: CFSAN001921_01320.
Glutathionylspermidine <=> Spermidine + Glutathione. Glutathionylspermidine + H2O <=> Glutathione + Spermidine (R01918, EC 3.5.1.78). Catalysed by glutathionylspermidine amidase/synthetase: CFSAN001921_01320.
O-Acetyl-L-homoserine <=> L-Homocysteine. O-Acetyl-L-homoserine + Thiosulfate + Thioredoxin + H+ <=> L-Homocysteine + Sulfite + Thioredoxin disulfide + Acetate (R02026). Catalysed by cystathionine gamma-synthase: CFSAN001921_19915.
Mannitol <=> D-Mannitol 1-phosphate. D-Mannitol 1-phosphate + H2O <=> Mannitol + Orthophosphate (R02167, EC 3.1.3.22). Catalysed by mannitol-1-/sugar-/sorbitol-6-phosphatase: CFSAN001921_05125; mannitol-1-/sugar-/sorbitol-6-/2-deoxyglucose-6-phosphatase: CFSAN001921_10545.
D-Mannitol 1-phosphate <=> D-Fructose 6-phosphate. D-Mannitol 1-phosphate + NAD+ <=> D-Fructose 6-phosphate + NADH + H+ (R00758, EC 1.1.1.17). Catalysed by mannitol-1-phosphate 5-dehydrogenase: CFSAN001921_22015.
Propane-1,2-diol <=> (S)-Lactaldehyde. Propane-1,2-diol + NAD+ <=> (S)-Lactaldehyde + NADH + H+ (R02257, EC 1.1.1.77). Catalysed by lactaldehyde reductase: CFSAN001921_02205.
(S)-Lactaldehyde <=> Methylglyoxal. (S)-Lactaldehyde + NAD+ <=> Methylglyoxal + NADH + H+ (R10715, EC 1.1.1.6). Catalysed by glycerol dehydrogenase: gldA.
Arachidonate <=> Phosphatidylcholine. Phosphatidylcholine + H2O <=> 1-Acyl-sn-glycero-3-phosphocholine + Arachidonate (R01317, EC 3.1.1.4). Catalysed by phospholipase A1/A2: CFSAN001921_20650.
Nicotinamide-beta-riboside <=> Nicotinamide. Nicotinamide-beta-riboside + Orthophosphate <=> Nicotinamide + alpha-D-Ribose 1-phosphate (R02294, EC 2.4.2.1). Catalysed by purine-nucleoside phosphorylase: CFSAN001921_04660; purine-nucleoside phosphorylase: deoD.
Nicotinamide-beta-riboside <=> Nicotinamide D-ribonucleotide. Nicotinamide D-ribonucleotide + H2O <=> Nicotinamide-beta-riboside + Orthophosphate (R02323, EC 3.1.3.5). Catalysed by 5'-nucleotidase: CFSAN001921_13625; 5'/3'-nucleotidase: surE; 5'-nucleotidase / UDP-sugar diphosphatase: ushA.
